AGORA 1.03 Lactococcus garvieae ATCC 49156: Fatty acid oxidation
Organism: Lactococcus garvieae ATCC 49156
8 reactions and 16 genes.

1. acetyl-CoA C-acyltransferase (butanoyl-CoA) (r), EC 2.3.1.16, 2.3.1.9
   Acetyl-CoA + Butanoyl-CoA <=> 3-Oxohexanoyl-CoA + CoA  (cytosol)
   Genes: (g.26658.CDS.1563 or g.26658.CDS.1624 or g.26658.CDS.901 or g.26658.CDS.1612 or g.26658.CDS.1135 or g.26658.CDS.1002 or g.26658.CDS.1413 or g.26658.CDS.116 or g.26658.CDS.1440 or g.26658.CDS.1225 or g.26658.CDS.3 or g.26658.CDS.396 or g.26658.CDS.452) or (g.26658.CDS.1612 or g.26658.CDS.901 or g.26658.CDS.1624 or g.26658.CDS.1563 or g.26658.CDS.396 or g.26658.CDS.452 or g.26658.CDS.3 or g.26658.CDS.1225 or g.26658.CDS.116 or g.26658.CDS.1413 or g.26658.CDS.1440 or g.26658.CDS.1002 or g.26658.CDS.1135)

2. acetyl-CoA C-acyltransferase (hexanoyl-CoA) (r), EC 2.3.1.9
   Acetyl-CoA + Hexanoyl-CoA (n-C6:0CoA) <=> 3-Oxooctanoyl-CoA + CoA  (cytosol)
   Genes: g.26658.CDS.1440 or g.26658.CDS.116 or g.26658.CDS.1413 or g.26658.CDS.1225 or g.26658.CDS.1002 or g.26658.CDS.1135 or g.26658.CDS.452 or g.26658.CDS.396 or g.26658.CDS.3 or g.26658.CDS.1624 or g.26658.CDS.1563 or g.26658.CDS.1612 or g.26658.CDS.901

3. acetyl-CoA C-acyltransferase (octanoyl-CoA) (r), EC 2.3.1.16, 2.3.1.9
   Acetyl-CoA + Octanoyl-CoA (n-C8:0CoA) <=> 3-Oxodecanoyl-CoA + CoA  (cytosol)
   Genes: g.26658.CDS.901 or g.26658.CDS.1612 or g.26658.CDS.1563 or g.26658.CDS.1624 or g.26658.CDS.3 or g.26658.CDS.396 or g.26658.CDS.452 or g.26658.CDS.1135 or g.26658.CDS.1002 or g.26658.CDS.116 or g.26658.CDS.1440 or g.26658.CDS.1413 or g.26658.CDS.1225

4. acetyl-CoA C-acyltransferase (decanoyl-CoA) (r), EC 2.3.1.9
   Acetyl-CoA + Decanoyl-CoA (n-C10:0CoA) <=> 3-Oxododecanoyl-CoA + CoA  (cytosol)
   Genes: g.26658.CDS.1135 or g.26658.CDS.1002 or g.26658.CDS.1225 or g.26658.CDS.116 or g.26658.CDS.1413 or g.26658.CDS.1440 or g.26658.CDS.396 or g.26658.CDS.3 or g.26658.CDS.452 or g.26658.CDS.1563 or g.26658.CDS.1624 or g.26658.CDS.901 or g.26658.CDS.1612

5. acetyl-CoA C-acyltransferase (dodecanoyl-CoA) (r), EC 2.3.1.16, 2.3.1.9
   Acetyl-CoA + Dodecanoyl-CoA (n-C12:0CoA) <=> 3-Oxotetradecanoyl-CoA + CoA  (cytosol)
   Genes: g.26658.CDS.396 or g.26658.CDS.452 or g.26658.CDS.3 or g.26658.CDS.1135 or g.26658.CDS.1002 or g.26658.CDS.116 or g.26658.CDS.1440 or g.26658.CDS.1413 or g.26658.CDS.1225 or g.26658.CDS.901 or g.26658.CDS.1612 or g.26658.CDS.1563 or g.26658.CDS.1624

6. acetyl-CoA C-acyltransferase (tetradecanoyl-CoA) (r), EC 2.3.1.155, 2.3.1.16, 2.3.1.9
   Acetyl-CoA + Tetradecanoyl-CoA (n-C14:0CoA) <=> 3-oxopalmitoyl-CoA(4-) + CoA  (cytosol)
   Genes: g.26658.CDS.1563 or g.26658.CDS.1624 or g.26658.CDS.901 or g.26658.CDS.1612 or g.26658.CDS.1135 or g.26658.CDS.1002 or g.26658.CDS.1413 or g.26658.CDS.116 or g.26658.CDS.1440 or g.26658.CDS.1225 or g.26658.CDS.396 or g.26658.CDS.3 or g.26658.CDS.452

7. Acetyl Coenzyme A Acp Transacylase, EC 2.3.1.-, 2.3.1.179, 2.3.1.180
   acyl carrier protein + Acetyl-CoA <=> Acetyl-ACP + CoA  (cytosol)
   Genes: g.26658.CDS.625 and g.26658.CDS.21

8. Malonyl Coenzyme A-Acp Transacylase, EC 2.3.1.-, 2.3.1.0, 2.3.1.39
   acyl carrier protein + Malonyl-CoA <=> CoA + Malonyl-[acyl-carrier protein]  (cytosol)
   Genes: g.26658.CDS.414

Genes: g.26658.CDS.1563, g.26658.CDS.1624, g.26658.CDS.901, g.26658.CDS.1612, g.26658.CDS.1135, g.26658.CDS.1002, g.26658.CDS.1413, g.26658.CDS.116, g.26658.CDS.1440, g.26658.CDS.1225, g.26658.CDS.3, g.26658.CDS.396, g.26658.CDS.452, g.26658.CDS.625, g.26658.CDS.21, g.26658.CDS.414